Cardiolipin Biosynthesis CL(20:3(11Z,14Z,17Z)/16:0/14:0/20:2(11Z,14Z)) (SMP0233280)

Organism: Homo sapiens
Category: Metabolite Pathway / Metabolic

Summary
Cardiolipin (CL) is an important component of the inner mitochondrial membrane where it constitutes about 20% of the total lipid composition. It is essential for the optimal function of numerous enzymes that are involved in mitochondrial energy metabolism (Wikipedia). Cardiolipin biosynthesis occurs mainly in the mitochondria, but there also exists an alternative synthesis route for CDP-diacylglycerol that takes place in the endoplasmic reticulum. This second route may supplement this pathway. All membrane-localized enzymes are coloured dark green in the image. First, dihydroxyacetone phosphate (or glycerone phosphate) from glycolysis is used by the cytosolic enzyme glycerol-3-phosphate dehydrogenase [NAD(+)] to synthesize sn-glycerol 3-phosphate. Second, the mitochondrial outer membrane enzyme glycerol-3-phosphate acyltransferase esterifies an acyl-group to the sn-1 position of sn-glycerol 3-phosphate to form 1-acyl-sn-glycerol 3-phosphate (lysophosphatidic acid or LPA). Third, the enzyme 1-acyl-sn-glycerol-3-phosphate acyltransferase converts LPA into phosphatidic acid (PA or 1,2-diacyl-sn-glycerol 3-phosphate) by esterifying an acyl-group to the sn-2 position of the glycerol backbone. PA is then transferred to the inner mitochondrial membrane to continue cardiolipin synthesis. Fourth, magnesium-dependent phosphatidate cytidylyltransferase catalyzes the conversion of PA into CDP-diacylglycerol. Fifth, CDP-diacylglycerol--glycerol-3-phosphate 3-phosphatidyltransferase synthesizes phosphatidylglycerophosphate (PGP). Sixth, phosphatidylglycerophosphatase and protein-tyrosine phosphatase dephosphorylates PGP to form phosphatidylglycerol (PG). Last, cardiolipin synthase catalyzes the synthesis of cardiolipin by transferring a phosphatidyl group from a second CDP-diacylglycerol to PG. It requires a divalent metal cation cofactor.

Reactions among these elements
1. Dihydroxyacetone phosphate + NADH => Glycerol 3-phosphate + NAD; enzyme: Glycerol-3-phosphate dehydrogenase [NAD(+)], cytoplasmic (GPD1)

Proteins
Glycerol-3-phosphate dehydrogenase [NAD(+)], cytoplasmic (GPD1, P21695); 1-Acyl-sn-glycerol-3-phosphate acyltransferase epsilon (AGPAT5, Q9NUQ2); Phosphatidate cytidylyltransferase 2 (CDS2, O95674); CDP-diacylglycerol--glycerol-3-phosphate 3-phosphatidyltransferase, mitochondrial (PGS1, Q32NB8); Phosphatidylglycerophosphatase and protein-tyrosine phosphatase 1 (PTPMT1, Q8WUK0); Cardiolipin synthase (CRLS1, Q9UJA2); Glycerol-3-phosphate acyltransferase

Genes in the diagram
GPAM

Metabolites
Coenzyme A; Cytidine monophosphate; Cytidine triphosphate; Dihydroxyacetone phosphate; Eicosatrienoyl-CoA; Glycerol 3-phosphate; Hydrogen Ion; NAD; NADH; PG(16:0/16:0); Phosphate; Pyrophosphate; Water

References
PMID 16678169, PMID 21173190, PMID 22409430, PMID 16460752, PMID 24549054, PMID 7772607, PMID 14702039, PMID 17974005